One subsystem of 31753 (SBRG/Pseudomonas_putida_GEMs), a genome-scale metabolic model of an organism or community that the file does not name: 22 reactions and 67 genes.
The model file names no subsystems; reactions are grouped by the subsystem or pathway that their identifiers have in BiGG, VMH, KEGG or MetaCyc, so a group may be only a fragment of its pathway.

1. ATP synthase four protons for one ATP periplasm, EC 3.6.3.14
   ADP [cytosol] + 4 H+ [compartment p] + Phosphate [cytosol] <=> ATP [cytosol] + H2O [cytosol] + 3 H+ [cytosol]
   Genes: PP_5417 and atpE [PP_5418] and PP_5419 and PP_5412 and PP_5413 and PP_5414 and PP_5415 and PP_5416 and PP_5420

2. cytochrome oxidase bd ubiquinol 8 2 protons periplasm
   2 H+ [cytosol] + 0.5 O2 [cytosol] + Ubiquinol-8 [cytosol] => H2O [cytosol] + 2 H+ [compartment p] + Ubiquinone-8 [cytosol]
   Genes: PP_4650 and PP_4651

3. glycerol 3 phosphate dehydrogenase ubiquinone 8, EC 1.1.99.5
   Glycerol 3-phosphate + Ubiquinone-8 => Dihydroxyacetone phosphate + Ubiquinol-8  (cytosol)
   Genes: PP_1073

4. Glucose dehydrogenase ubiquinone 8 as acceptor periplasm
   D-Glucose [compartment p] + H2O [compartment p] + Ubiquinone-8 [cytosol] => D-Gluconate [compartment p] + H+ [compartment p] + Ubiquinol-8 [cytosol]
   Genes: PP_1444

5. D lactate dehydrogenase, EC 1.1.2.4
   D-Lactate + Ubiquinone-8 => Pyruvate + Ubiquinol-8  (cytosol)
   Genes: PP_4737 or (PP_3745 and PP_3746 and PP_3747)

6. L Lactate dehydrogenase ubiquinone, EC 1.1.2.3
   L-Lactate + Ubiquinone-8 => Pyruvate + Ubiquinol-8  (cytosol)
   Genes: PP_4736

7. NADH dehydrogenase ubiquinone 8 3 protons periplasm, EC 1.6.5.3
   4 H+ [cytosol] + NADH [cytosol] + Ubiquinone-8 [cytosol] => 3 H+ [compartment p] + NAD+ [cytosol] + Ubiquinol-8 [cytosol]
   Genes: PP_4119 and PP_4120 and PP_4121 and PP_4122 and PP_4123 and PP_4124 and PP_4125 and PP_4126 and PP_4127 and PP_4128 and PP_4129 and PP_4130 and PP_4131

8. NADH dehydrogenase ubiquinone 8, EC 1.6.5.3
   H+ + NADH + Ubiquinone-8 => NAD+ + Ubiquinol-8  (cytosol)
   Genes: PP_0626 or PP_3720

9. NADPH Quinone Reductase Ubiquinone 8, EC 1.6.99.6
   H+ + NADPH + Ubiquinone-8 => NADP+ + Ubiquinol-8  (cytosol)
   Genes: PP_0072 or PP_3720

10. NAD transhydrogenase, EC 1.6.1.1, 1.6.1.2, 1.6.1.3
   NAD+ + NADPH => NADH + NADP+  (cytosol)
   Genes: PP_0155 and PP_0156

11. nitrite Reductase NADH, EC 1.7.1.15, 1.7.1.4
   5 H+ + 3 NADH + Nitrite => 2 H2O + 3 NAD+ + Ammonium  (cytosol)
   Genes: 12633_01276

12. succinate dehyrdogenase
   FADH2 + Ubiquinone-8 <=> FAD + Ubiquinol-8  (cytosol)
   Genes: (PP_4201 and PP_4202 and PP_4203) or 12633_03789

13. NAD(P) transhydrogenase, EC 1.6.1.1
   2 H+ [compartment p] + NADH [cytosol] + NADP+ [cytosol] => 2 H+ [cytosol] + NAD+ [cytosol] + NADPH [cytosol]
   Genes: PP_0155 and PP_0156

14. thioredoxin reductase NADPH, EC 1.8.1.9
   H+ + NADPH + Oxidized thioredoxin => NADP+ + Reduced thioredoxin  (cytosol)
   Genes: (PP_5215 and PP_0786 and PP_0786) or PP_0510 or (PP_0786 and PP_5069)

15. Carnityl-CoA dehydratse, EC 4.2.1.149
   L-Carnitinyl-CoA => Crotonobetainyl-CoA + H2O  (cytosol)
   Genes: 31800_03035

16. Cytochrome oxidase bd (ubiquinol-8: 2 protons)
   2 H+ [cytosol] + 0.5 O2 [cytosol] + Ubiquinol-8 [cytosol] => H2O [cytosol] + 2 H+ [extracellular space] + Ubiquinone-8 [cytosol]
   Genes: 12633_00870

17. NAD(P) transhydrogenase, EC 1.6.1.1
   2 H+ [extracellular space] + NADH [cytosol] + NADP+ [cytosol] => 2 H+ [cytosol] + NAD+ [cytosol] + NADPH [cytosol]
   Genes: 12633_01657

18. cytochrome oxidase bo3 ubiquinol 8 4 protons periplasm
   4 H+ [cytosol] + 0.5 O2 [cytosol] + Ubiquinol-8 [cytosol] => H2O [cytosol] + 4 H+ [compartment p] + Ubiquinone-8 [cytosol]
   Genes: cyoA [PP_0812] and cyoB [PP_0813] and cyoC [PP_0814] and cyoD [PP_0815]

19. succinate dehydrogenase irreversible, EC 1.3.99.1
   Ubiquinone-8 + Succinate => Fumarate + Ubiquinol-8  (cytosol)
   Genes: sdhB [PP_4190] and sdhA [PP_4191] and sdhD [PP_4192] and sdhC [PP_4193]

20. ubiquinol cytochrome c reductase, EC 1.10.2.2
   2 Ferricytochrome c [cytosol] + 2 H+ [cytosol] + Ubiquinol-8 [cytosol] => 2 Ferrocytochrome c [cytosol] + 2 H+ [compartment p] + Ubiquinone-8 [cytosol]
   Genes: PP_1317 and PP_1318 and PP_1319

21. cytochrome c oxidase aa3 2 protons1 electron periplasm
   2 Ferrocytochrome c [cytosol] + 2 H+ [cytosol] + 0.5 O2 [cytosol] => 2 Ferricytochrome c [cytosol] + H2O [cytosol] + 2 H+ [compartment p]
   Genes: PP_0103 and PP_0104 and PP_0105 and PP_0106

22. cytochrome c oxidase bb3 05 protons1 electron periplasm
   2 Ferrocytochrome c [cytosol] + H+ [cytosol] + 0.5 O2 [cytosol] => 2 Ferricytochrome c [cytosol] + H2O [cytosol] + H+ [compartment p]
   Genes: PP_4255 and PP_4256 and PP_4257 and PP_4258

Subsystem: Oxidative Phosphorylation